beta-Alanine metabolism in Actinobacillus pleuropneumoniae serotype 7 (strain AP76)
Subsystem of Path2Models BMID000000140606, a genome-scale metabolic model of Actinobacillus pleuropneumoniae serotype 7 (strain AP76). It holds 1 reaction and 1 gene.
The model assigns no subsystems; reactions are grouped by the KEGG pathway of their KEGG reaction, so a group may be only a fragment of its pathway. Arrows are two-way because the pipeline did not curate directions.

reaction | equation | compartment | EC | gene rule | PMID
MNXR4458_i: 3-Hydroxypropionyl-CoA hydro-lyase | H2O + acryloyl-CoA(4-) <=> 3-hydroxypropanoyl-CoA(4-) | intracellular | 4.2.1.116, 4.2.1.17 | APP7_0947 | -